Pathway: Metabolic pathways - Prochlorococcus marinus MIT 9303 (part 4 of 6)
KEGG pathway pmf01100
Organism: Prochlorococcus marinus MIT 9303 (Prokaryotes > Bacteria > Cyanobacteriota > Prochlorococcus)
Derived from the reference map by orthology, which does not show that the pathway is active here.

Thiamine biosynthesis, prokaryotes, AIR (+ DXP/glycine) => TMP/TPP (module M00895, partly present)
(6) New starting compound: Aminoimidazole ribotide <=> 4-Amino-2-methyl-5-(phosphooxymethyl)pyrimidine. Aminoimidazole ribotide + S-Adenosyl-L-methionine <=> 4-Amino-2-methyl-5-(phosphooxymethyl)pyrimidine + 5'-Deoxyadenosine + L-Methionine + Formate + CO (R03472, EC 4.1.99.17). Catalysed by phosphomethylpyrimidine synthase: thiC (P9303_01971).
(7) 4-Amino-2-methyl-5-(phosphooxymethyl)pyrimidine <=> 4-Amino-5-hydroxymethyl-2-methylpyrimidine diphosphate. Reaction R04509. No gene is listed for this step.
(8) 4-Amino-5-hydroxymethyl-2-methylpyrimidine diphosphate + 2-(2-Carboxy-4-methylthiazol-5-yl)ethyl phosphate <=> Thiamin monophosphate. 4-Amino-5-hydroxymethyl-2-methylpyrimidine diphosphate + 2-(2-Carboxy-4-methylthiazol-5-yl)ethyl phosphate <=> Thiamin monophosphate + Diphosphate + CO2 (R10712, EC 2.5.1.3). Catalysed by thiamine-phosphate pyrophosphorylase: thiE (P9303_19391).
(9) Thiamin monophosphate <=> Thiamin diphosphate. ATP + Thiamin monophosphate <=> ADP + Thiamin diphosphate (R00617, EC 2.7.4.16). Catalysed by thiamine-monophosphate kinase: thiL (P9303_00281).

Methylcitrate cycle (module M00982, partly present)
(1) Oxaloacetate + Propanoyl-CoA <=> 2-Methylcitrate. 2-Methylcitrate + CoA <=> Propanoyl-CoA + Oxaloacetate + H2O (R00931, EC 2.3.3.5). Catalysed by 2-methylcitrate synthase: gltA.
(2) 2-Methylcitrate <=> 2-Methyl-trans-aconitate. Reaction R11263. No gene is listed for this step.
(3) 2-Methyl-trans-aconitate <=> (Z)-But-2-ene-1,2,3-tricarboxylate. Reaction R11264. No gene is listed for this step.
(4) (Z)-But-2-ene-1,2,3-tricarboxylate <=> (2S,3R)-3-Hydroxybutane-1,2,3-tricarboxylate. (2S,3R)-3-Hydroxybutane-1,2,3-tricarboxylate <=> (Z)-But-2-ene-1,2,3-tricarboxylate + H2O (R04425, EC 4.2.1.99). Catalysed by aconitate hydratase 2 / 2-methylisocitrate dehydratase: acnB.
(5) (2S,3R)-3-Hydroxybutane-1,2,3-tricarboxylate <=> Succinate. Reaction R00409. No gene is listed for this step.
(6) Succinate <=> Fumarate. Reaction R02164 (sdhA, sdhB, P9303_01681), as in step 8 of module M00009.
(7) Fumarate <=> (S)-Malate. Reaction R01082 (fumC), as in step 9 of module M00009.
(8) (S)-Malate <=> Oxaloacetate. Reaction R00361 (mqo), as in step 10 of module M00009.

Deoxyribonucleotide biosynthesis, ADP/GDP/CDP/UDP => dATP/dGTP/dCTP/dUTP (module M00053, partly present)
(1) ADP <=> dADP. Reaction R02017. No gene is listed for this step.
(2) dADP <=> dATP. ATP + dADP <=> ADP + dATP (R01137, EC 2.7.4.6). Catalysed by nucleoside-diphosphate kinase: ndk.
(3) New starting compound: GDP <=> dGDP. Reaction R02019. No gene is listed for this step.
(4) dGDP <=> dGTP. ATP + dGDP <=> ADP + dGTP (R01857, EC 2.7.4.6). Catalysed by nucleoside-diphosphate kinase: ndk.
(5) New starting compound: CDP <=> dCDP. Reaction R02024. No gene is listed for this step.
(6) dCDP <=> dCTP. ATP + dCDP <=> ADP + dCTP (R02326, EC 2.7.4.6). Catalysed by nucleoside-diphosphate kinase: ndk.
(7) New starting compound: UDP <=> dUDP. Reaction R02018. No gene is listed for this step.
(8) dUDP <=> dUTP. ATP + dUDP <=> ADP + dUTP (R02331, EC 2.7.4.6). Catalysed by nucleoside-diphosphate kinase: ndk.

Pantothenate biosynthesis, valine/L-aspartate => pantothenate (module M00119, partly present)
(1) L-Valine <=> 3-Methyl-2-oxobutanoic acid. Reaction R01214 (ilvE), as in step 5 of module M00019.
(2) 3-Methyl-2-oxobutanoic acid <=> 2-Dehydropantoate. 5,10-Methylenetetrahydrofolate + 3-Methyl-2-oxobutanoic acid + H2O <=> Tetrahydrofolate + 2-Dehydropantoate (R01226, EC 2.1.2.11). Catalysed by 3-methyl-2-oxobutanoate hydroxymethyltransferase: panB (P9303_19981).
(3) 2-Dehydropantoate <=> (R)-Pantoate. Reaction R02472. No gene is listed for this step.
(4) New starting compound: L-Aspartate <=> beta-Alanine. L-Aspartate <=> beta-Alanine + CO2 (R00489, EC 4.1.1.15). Catalysed by glutamate decarboxylase: P9303_18041.
(5) (R)-Pantoate + beta-Alanine <=> Pantothenate. ATP + (R)-Pantoate + beta-Alanine <=> AMP + Diphosphate + Pantothenate (R02473, EC 6.3.2.1). Catalysed by pantoate ligase / CMP/dCMP kinase: panC (P9303_22471).

Pyridoxal phosphate biosynthesis, erythrose-4P => pyridoxal-P (module M00124, partly present)
(1) D-Erythrose 4-phosphate <=> 4-Phospho-D-erythronate. Reaction R01825. No gene is listed for this step.
(2) 4-Phospho-D-erythronate <=> 2-Oxo-3-hydroxy-4-phosphobutanoate. Reaction R04210. No gene is listed for this step.
(3) 2-Oxo-3-hydroxy-4-phosphobutanoate <=> O-Phospho-4-hydroxy-L-threonine. Reaction R05085. No gene is listed for this step.
(4) O-Phospho-4-hydroxy-L-threonine <=> 2-Amino-3-oxo-4-phosphonooxybutyrate. O-Phospho-4-hydroxy-L-threonine + NAD+ <=> 2-Amino-3-oxo-4-phosphonooxybutyrate + NADH + H+ (R05681, EC 1.1.1.262). Catalysed by 4-hydroxythreonine-4-phosphate dehydrogenase: pdxA (P9303_00321).
(5) 2-Amino-3-oxo-4-phosphonooxybutyrate <=> 3-Amino-2-oxopropyl phosphate. 2-Amino-3-oxo-4-phosphonooxybutyrate <=> 3-Amino-2-oxopropyl phosphate + CO2 (R07406, EC 1.1.1.262). Catalysed by 4-hydroxythreonine-4-phosphate dehydrogenase: pdxA.
(6) 3-Amino-2-oxopropyl phosphate <=> Pyridoxine phosphate. 3-Amino-2-oxopropyl phosphate + 1-Deoxy-D-xylulose 5-phosphate <=> Pyridoxine phosphate + Orthophosphate + 2 H2O (R05838, EC 2.6.99.2). Catalysed by pyridoxine 5-phosphate synthase: pdxJ (P9303_09561).
(7) Pyridoxine phosphate <=> Pyridoxal phosphate. Pyridoxine phosphate + Oxygen <=> Hydrogen peroxide + Pyridoxal phosphate (R00278, EC 1.4.3.5). Catalysed by pyridoxamine 5'-phosphate oxidase: pdxH (P9303_29241).

Pyrimidine deoxyribonucleotide biosynthesis, UDP => dTTP (module M00938, partly present)
(1) UDP <=> dUDP. Reaction R02018. No gene is listed for this step.
(2) dUDP <=> dUTP. Reaction R02331 (ndk), as in step 8 of module M00053.
(3) dUTP <=> dUMP. Reaction R02100. No gene is listed for this step.
(4) dUMP <=> dTMP. 5,10-Methylenetetrahydrofolate + dUMP + NADPH + H+ <=> Tetrahydrofolate + dTMP + NADP+ (R06613, EC 2.1.1.148). Catalysed by thymidylate synthase (FAD): thy1 (P9303_03851).
(5) dTMP <=> dTDP. ATP + dTMP <=> ADP + dTDP (R02094, EC 2.7.4.9). Catalysed by dTMP kinase: tmk (P9303_26491).
(6) dTDP <=> dTTP. ATP + dTDP <=> ADP + dTTP (R02093, EC 2.7.4.6). Catalysed by nucleoside-diphosphate kinase: ndk.

Adenine ribonucleotide degradation, AMP => Urate (module M00958, partly present)
(1) AMP <=> IMP. Reaction R00181. No gene is listed for this step.
(2) IMP <=> Inosine. IMP + H2O <=> Inosine + Orthophosphate (R01126, EC 3.1.3.5). Catalysed by 5'/3'-nucleotidase: surE (P9303_19351).
(3) From the substrate of step 1: AMP <=> Adenosine. AMP + H2O <=> Adenosine + Orthophosphate (R00183, EC 3.1.3.5). Catalysed by 5'/3'-nucleotidase: surE.
(4) Adenosine <=> Inosine. Adenosine + H2O <=> Inosine + Ammonia (R01560, EC 3.5.4.4). Catalysed by purine-nucleoside/S-methyl-5'-thioadenosine phosphorylase / adenosine deaminase: P9303_07731.
(5) Inosine <=> Hypoxanthine. Inosine + Orthophosphate <=> Hypoxanthine + alpha-D-Ribose 1-phosphate (R01863, EC 2.4.2.1). Catalysed by purine-nucleoside/S-methyl-5'-thioadenosine phosphorylase / adenosine deaminase: P9303_07731.
(6) Hypoxanthine <=> Xanthine. Reaction R01768 or R01769. No gene is listed for this step.
(7) Xanthine <=> Urate. Reaction R02103 or R02107. No gene is listed for this step.

CDP-Abe biosynthesis, Glc-1P => CDP-Abe (module M01030, partly present)
(1) D-Glucose 1-phosphate <=> CDP-glucose. CTP + D-Glucose 1-phosphate <=> Diphosphate + CDP-glucose (R00956, EC 2.7.7.33). Catalysed by glucose-1-phosphate cytidylyltransferase: P9303_01391.
(2) CDP-glucose <=> CDP-4-dehydro-6-deoxy-D-glucose. CDP-glucose <=> CDP-4-dehydro-6-deoxy-D-glucose + H2O (R02426, EC 4.2.1.45). Catalysed by CDP-glucose 4,6-dehydratase: rfbG (P9303_01401).
(3) CDP-4-dehydro-6-deoxy-D-glucose <=> CDP-4-dehydro-3,6-dideoxy-D-glucose. CDP-4-dehydro-3,6-dideoxy-D-glucose + NAD+ + H2O <=> CDP-4-dehydro-6-deoxy-D-glucose + NADH + H+ (R03391, EC 1.17.1.1). Catalysed by CDP-4-dehydro-6-deoxyglucose reductase, E1: P9303_01411. Alternatively: CDP-4-dehydro-3,6-dideoxy-D-glucose + NADP+ + H2O <=> CDP-4-dehydro-6-deoxy-D-glucose + NADPH + H+ (R03392, EC 1.17.1.1). Catalysed by CDP-4-dehydro-6-deoxyglucose reductase, E1: P9303_01411.
(4) CDP-4-dehydro-3,6-dideoxy-D-glucose <=> CDP-abequose. Reaction R08711. No gene is listed for this step.

Phenylalanine biosynthesis, chorismate => phenylpyruvate => phenylalanine (module M00024, partly present)
(1) Chorismate <=> Prephenate (R01715, EC 5.4.99.5). Catalysed by chorismate mutase: aroH (P9303_06141).
(2) Prephenate <=> Phenylpyruvate. Prephenate <=> Phenylpyruvate + H2O + CO2 (R01373, EC 4.2.1.51). Catalysed by prephenate dehydratase: pheA (P9303_23691).
(3) Phenylpyruvate <=> L-Phenylalanine. L-Phenylalanine + 2-Oxoglutarate <=> Phenylpyruvate + L-Glutamate (R00694, EC 2.6.1.1, 2.6.1.9). Catalysed by aspartate aminotransferase: aspC (P9303_14321); histidinol-phosphate aminotransferase: P9303_27461.

C10-C20 isoprenoid biosynthesis, bacteria (module M00364, partly present)
(1) Dimethylallyl diphosphate + Isopentenyl diphosphate <=> Geranyl diphosphate. Dimethylallyl diphosphate + Isopentenyl diphosphate <=> Diphosphate + Geranyl diphosphate (R01658, EC 2.5.1.1). Catalysed by geranylgeranyl diphosphate synthase, type II: ispA (P9303_09331).
(2) Geranyl diphosphate + Isopentenyl diphosphate <=> trans,trans-Farnesyl diphosphate. Geranyl diphosphate + Isopentenyl diphosphate <=> Diphosphate + trans,trans-Farnesyl diphosphate (R02003, EC 2.5.1.10). Catalysed by geranylgeranyl diphosphate synthase, type II: ispA.
(3) trans,trans-Farnesyl diphosphate + Isopentenyl diphosphate <=> Geranylgeranyl diphosphate. trans,trans-Farnesyl diphosphate + Isopentenyl diphosphate <=> Diphosphate + Geranylgeranyl diphosphate (R02061, EC 2.5.1.29). Catalysed by geranylgeranyl diphosphate synthase, type II: ispA.

C1-unit interconversion, prokaryotes (module M00140, partly present)
(1) Tetrahydrofolate <=> 5,10-Methylenetetrahydrofolate. Reaction R00945 (glyA), as in step 6 of module M00532.
(2) 5,10-Methylenetetrahydrofolate <=> 5,10-Methenyltetrahydrofolate. 5,10-Methylenetetrahydrofolate + NADP+ <=> 5,10-Methenyltetrahydrofolate + NADPH (R01220, EC 1.5.1.5). Catalysed by methylenetetrahydrofolate dehydrogenase (NADP+) / methenyltetrahydrofolate cyclohydrolase: folD (P9303_09321).
(3) 5,10-Methenyltetrahydrofolate <=> 10-Formyltetrahydrofolate. 5,10-Methenyltetrahydrofolate + H2O <=> 10-Formyltetrahydrofolate + H+ (R01655, EC 3.5.4.9). Catalysed by methylenetetrahydrofolate dehydrogenase (NADP+) / methenyltetrahydrofolate cyclohydrolase: folD.
(4) 10-Formyltetrahydrofolate <=> Tetrahydrofolate. Reaction R00943. No gene is listed for this step.

Isoleucine biosynthesis, pyruvate => 2-oxobutanoate (module M00535, partly present)
(1) Pyruvate <=> (R)-2-Methylmalate. Reaction R07399. No gene is listed for this step.
(2) (R)-2-Methylmalate <=> 2-Methylmaleate. (R)-2-Methylmalate <=> 2-Methylmaleate + H2O (R03896, EC 4.2.1.35). Catalysed by 3-isopropylmalate/(R)-2-methylmalate dehydratase large subunit: leuC; 3-isopropylmalate/(R)-2-methylmalate dehydratase small subunit: leuD.
(3) 2-Methylmaleate <=> D-erythro-3-Methylmalate. 2-Methylmaleate + H2O <=> D-erythro-3-Methylmalate (R03898, EC 4.2.1.35). Catalysed by 3-isopropylmalate/(R)-2-methylmalate dehydratase large subunit: leuC; 3-isopropylmalate/(R)-2-methylmalate dehydratase small subunit: leuD.
(4) D-erythro-3-Methylmalate <=> 2-Oxobutanoate. 2-Oxobutanoate + CO2 + NADH + H+ <=> D-erythro-3-Methylmalate + NAD+ (R00994, EC 1.1.1.85). Catalysed by 3-isopropylmalate dehydrogenase: leuB.

dTDP-L-Rha biosynthesis, Glc-1P => dTDP-L-Rha (module M00793, partly present)
(1) D-Glucose 1-phosphate <=> dTDP-glucose. Reaction R02328. No gene is listed for this step.
(2) dTDP-glucose <=> dTDP-4-oxo-6-deoxy-D-glucose. dTDP-glucose <=> dTDP-4-oxo-6-deoxy-D-glucose + H2O (R06513, EC 4.2.1.46). Catalysed by dTDP-glucose 4,6-dehydratase: rfbB (P9303_01181).
(3) dTDP-4-oxo-6-deoxy-D-glucose <=> dTDP-4-dehydro-beta-L-rhamnose (R06514, EC 5.1.3.13). Catalysed by dTDP-4-dehydrorhamnose 3,5-epimerase: rfbC (P9303_00941).
(4) dTDP-4-dehydro-beta-L-rhamnose <=> dTDP-L-rhamnose. dTDP-L-rhamnose + NADP+ <=> dTDP-4-dehydro-beta-L-rhamnose + NADPH + H+ (R02777, EC 1.1.1.133). Catalysed by dTDP-4-dehydrorhamnose reductase: rfbD (P9303_00961), rfbD (P9303_23371).

GABA biosynthesis, eukaryotes, putrescine => GABA (module M00135, partly present)
(1) Putrescine <=> N-Acetylputrescine. Reaction R01156. No gene is listed for this step.
(2) N-Acetylputrescine <=> N4-Acetylaminobutanal. N-Acetylputrescine + H2O + Oxygen <=> N4-Acetylaminobutanal + Ammonia + Hydrogen peroxide (R04025, EC 1.4.3.4). Catalysed by monoamine oxidase: P9303_11801.
(3) N4-Acetylaminobutanal <=> 4-Acetamidobutanoate. N4-Acetylaminobutanal + NAD+ + H2O <=> 4-Acetamidobutanoate + NADH + H+ (R05050, EC 1.2.1.3). Catalysed by aldehyde dehydrogenase (NAD+): P9303_21711.
(4) 4-Acetamidobutanoate <=> 4-Aminobutanoate. Reaction R01987. No gene is listed for this step.

Acylglycerol degradation (module M00098, partly present)
(1) Triacylglycerol <=> 1,2-Diacyl-sn-glycerol. Triacylglycerol + H2O <=> 1,2-Diacyl-sn-glycerol + Fatty acid (R02250, EC 3.1.1.3). Catalysed by triacylglycerol lipase: P9303_18471.
(2) 1,2-Diacyl-sn-glycerol <=> 1-Acylglycerol. 1,2-Diacyl-sn-glycerol + H2O <=> 1-Acylglycerol + Fatty acid (R02687, EC 3.1.1.3). Catalysed by triacylglycerol lipase: P9303_18471.
(3) 1-Acylglycerol <=> Glycerol. Reaction R01351. No gene is listed for this step.

Phosphatidylethanolamine (PE) biosynthesis, PA => PS => PE (module M00093, partly present)
(1) Phosphatidate <=> CDP-diacylglycerol. CTP + Phosphatidate <=> Diphosphate + CDP-diacylglycerol (R01799, EC 2.7.7.41). Catalysed by phosphatidate cytidylyltransferase: cdsA (P9303_09871).
(2) CDP-diacylglycerol <=> Phosphatidylserine. Reaction R01800. No gene is listed for this step.
(3) Phosphatidylserine <=> Phosphatidylethanolamine. Phosphatidylserine <=> Phosphatidylethanolamine + CO2 (R02055, EC 4.1.1.65). Catalysed by phosphatidylserine decarboxylase: P9303_20791.

Glycogen degradation, glycogen => glucose-6P (module M00855, partly present)
(1) Starch <=> D-Glucose 1-phosphate. Starch + Orthophosphate <=> Amylose + D-Glucose 1-phosphate (R02111, EC 2.4.1.1). Catalysed by glycogen phosphorylase: glgP (P9303_25951); 4-alpha-glucanotransferase: malQ (P9303_09791).
(2) D-Glucose 1-phosphate <=> D-Glucose 6-phosphate (R08639, EC 5.4.2.2). Catalysed by phosphoglucomutase: pgm.

Guanine ribonucleotide degradation, GMP => Urate (module M00959, partly present)
(1) GMP <=> Guanosine. GMP + H2O <=> Guanosine + Orthophosphate (R01227, EC 3.1.3.5). Catalysed by 5'/3'-nucleotidase: surE.
(2) Guanosine <=> Guanine. Guanosine + Orthophosphate <=> Guanine + alpha-D-Ribose 1-phosphate (R02147, EC 2.4.2.1). Catalysed by purine-nucleoside/S-methyl-5'-thioadenosine phosphorylase / adenosine deaminase: P9303_07731.
(3) Guanine <=> Xanthine. Reaction R01676. No gene is listed for this step.
(4) Xanthine <=> Urate. Reaction R02103 or R02107. No gene is listed for this step.

GDP-DDmanHep biosynthesis, sedoheptulose-7P => GDP-DDmanHep (module M01028, partly present)
(1) Sedoheptulose 7-phosphate <=> D-glycero-alpha-D-manno-Heptose 7-phosphate (R09769, EC 5.3.1.28). Catalysed by D-sedoheptulose 7-phosphate isomerase: gmhA (P9303_00991).
(2) D-glycero-alpha-D-manno-Heptose 7-phosphate <=> D-glycero-alpha-D-manno-Heptose 1,7-bisphosphate. Reaction R09770. No gene is listed for this step.
(3) D-glycero-alpha-D-manno-Heptose 1,7-bisphosphate <=> D-glycero-alpha-D-manno-Heptose 1-phosphate. D-glycero-alpha-D-manno-Heptose 1,7-bisphosphate + H2O <=> D-glycero-alpha-D-manno-Heptose 1-phosphate + Orthophosphate (R09771, EC 3.1.3.83). Catalysed by D-glycero-D-manno-heptose 1,7-bisphosphate phosphatase: P9303_00971.
(4) D-glycero-alpha-D-manno-Heptose 1-phosphate <=> GDP-D-glycero-alpha-D-manno-heptose. Reaction R09772. No gene is listed for this step.

GDP-Man biosynthesis, Fru-6P => GDP-Man (module M01000, partly present)
(1) D-Fructose 6-phosphate <=> D-Mannose 6-phosphate. D-Mannose 6-phosphate <=> D-Fructose 6-phosphate (R00772, EC 5.3.1.8). Catalysed by mannose-6-phosphate isomerase: P9303_09641.
(2) D-Mannose 6-phosphate <=> D-Mannose 1-phosphate. Reaction R01818. No gene is listed for this step.
(3) D-Mannose 1-phosphate <=> GDP-mannose. GTP + D-Mannose 1-phosphate <=> Diphosphate + GDP-mannose (R00885, EC 2.7.7.13). Catalysed by mannose-1-phosphate guanylyltransferase: P9303_00981.

Further reactions
Phosphoenolpyruvate <=> Oxaloacetate. Orthophosphate + Oxaloacetate <=> H2O + Phosphoenolpyruvate + CO2 (R00345, EC 4.1.1.31). Catalysed by phosphoenolpyruvate carboxylase: ppc (P9303_22741).
2-Oxoglutarate <=> L-Glutamate. L-Glutamate + NADP+ + H2O <=> 2-Oxoglutarate + Ammonia + NADPH + H+ (R00248, EC 1.4.1.4). Catalysed by glutamate dehydrogenase (NADP+): gdhA (P9303_16151).
7,8-Dihydroneopterin <=> 6-(Hydroxymethyl)-7,8-dihydropterin. 7,8-Dihydroneopterin <=> Glycolaldehyde + 6-(Hydroxymethyl)-7,8-dihydropterin (R03504, EC 4.1.2.25). Catalysed by 7,8-dihydroneopterin aldolase/epimerase/oxygenase: folB (P9303_18461).
6-(Hydroxymethyl)-7,8-dihydropterin <=> 6-Hydroxymethyl-7,8-dihydropterin diphosphate. ATP + 6-(Hydroxymethyl)-7,8-dihydropterin <=> AMP + 6-Hydroxymethyl-7,8-dihydropterin diphosphate (R03503, EC 2.7.6.3). Catalysed by 2-amino-4-hydroxy-6-hydroxymethyldihydropteridine diphosphokinase: folK (P9303_25191).
Dihydropteroate <=> Dihydrofolate. ATP + Dihydropteroate + L-Glutamate <=> ADP + Orthophosphate + Dihydrofolate (R02237, EC 6.3.2.12, 6.3.2.17). Catalysed by dihydrofolate synthase / folylpolyglutamate synthase: folC (P9303_19851).
2-Methyl-6-phytylquinol <=> 2,3-Dimethyl-5-phytylquinol. 2-Methyl-6-phytylquinol + S-Adenosyl-L-methionine <=> 2,3-Dimethyl-5-phytylquinol + S-Adenosyl-L-homocysteine (R07501, EC 2.1.1.295). Catalysed by MPBQ/MSBQ methyltransferase: P9303_23681.
6-Geranylgeranyl-2-methylbenzene-1,4-diol <=> 6-Geranylgeranyl-2,3-dimethylbenzene-1,4-diol. S-Adenosyl-L-methionine + 6-Geranylgeranyl-2-methylbenzene-1,4-diol <=> S-Adenosyl-L-homocysteine + 6-Geranylgeranyl-2,3-dimethylbenzene-1,4-diol (R10710, EC 2.1.1.295). Catalysed by MPBQ/MSBQ methyltransferase: P9303_23681.
trans-Anhydromevalonate 5-phosphate <=> Isopentenyl phosphate. trans-Anhydromevalonate 5-phosphate <=> Isopentenyl phosphate + CO2 (R12895, EC 4.1.1.126). Catalysed by flavin prenyltransferase: ubiX (P9303_14461).
UDP-N-acetyl-alpha-D-glucosamine <=> UDP-3-O-(3-hydroxytetradecanoyl)-N-acetylglucosamine. (3R)-3-Hydroxytetradecanoyl-[acyl-carrier protein] + UDP-N-acetyl-alpha-D-glucosamine <=> Acyl-carrier protein + UDP-3-O-(3-hydroxytetradecanoyl)-N-acetylglucosamine (R04567, EC 2.3.1.129). Catalysed by UDP-N-acetylglucosamine acyltransferase: lpxA (P9303_05521).
UDP-3-O-(3-hydroxytetradecanoyl)-N-acetylglucosamine <=> UDP-3-O-(3-hydroxytetradecanoyl)-D-glucosamine. UDP-3-O-(3-hydroxytetradecanoyl)-N-acetylglucosamine + H2O <=> UDP-3-O-(3-hydroxytetradecanoyl)-D-glucosamine + Acetate (R04587, EC 3.5.1.108). Catalysed by UDP-3-O-[3-hydroxymyristoyl] N-acetylglucosamine deacetylase: lpxC (P9303_05501).
UDP-3-O-(3-hydroxytetradecanoyl)-D-glucosamine <=> UDP-2,3-bis(3-hydroxytetradecanoyl)glucosamine. UDP-3-O-(3-hydroxytetradecanoyl)-D-glucosamine + (3R)-3-Hydroxytetradecanoyl-[acyl-carrier protein] <=> UDP-2,3-bis(3-hydroxytetradecanoyl)glucosamine + Acyl-carrier protein (R04550, EC 2.3.1.191). Catalysed by UDP-3-O-[3-hydroxymyristoyl] glucosamine N-acyltransferase: lpxD (P9303_17351).
UDP-2,3-bis(3-hydroxytetradecanoyl)glucosamine + Lipid X <=> Lipid A disaccharide. UDP-2,3-bis(3-hydroxytetradecanoyl)glucosamine + Lipid X <=> UDP + Lipid A disaccharide (R04606, EC 2.4.1.182). Catalysed by lipid-A-disaccharide synthase: lpxB (P9303_05531).
Chorismate <=> 4-Hydroxybenzoate. 4-Hydroxybenzoate + Pyruvate <=> Chorismate (R01302, EC 4.1.3.40). Catalysed by chorismate lyase: ubiC (P9303_29001).
4-Hydroxybenzoate + all-trans-Polyprenyl diphosphate <=> 4-Hydroxy-3-polyprenylbenzoate. all-trans-Polyprenyl diphosphate + 4-Hydroxybenzoate <=> 4-Hydroxy-3-polyprenylbenzoate + Diphosphate (R05000, EC 2.5.1.39). Catalysed by 4-hydroxybenzoate polyprenyltransferase: ubiA (P9303_06581).
4-Hydroxy-3-polyprenylbenzoate <=> 2-Polyprenylphenol. 2-Polyprenylphenol + CO2 <=> 4-Hydroxy-3-polyprenylbenzoate (R04985, EC 4.1.1.98). Catalysed by 4-hydroxy-3-polyprenylbenzoate decarboxylase: ubiD (P9303_18901); flavin prenyltransferase: ubiX.
2-Polyprenyl-6-methoxyphenol <=> 2-Methoxy-6-all-trans-polyprenyl-1,4-benzoquinol. 2-Polyprenyl-6-methoxyphenol + Oxygen <=> 2-Methoxy-6-all-trans-polyprenyl-1,4-benzoquinol + H2O (R12658, EC 1.14.13.-). Catalysed by 2-octaprenyl-6-methoxyphenol hydroxylase: ubiH (P9303_13971).
N-Succinyl-2-L-amino-6-oxoheptanedioate <=> N-Succinyl-LL-2,6-diaminoheptanedioate. N-Succinyl-LL-2,6-diaminoheptanedioate + 2-Oxoglutarate <=> N-Succinyl-2-L-amino-6-oxoheptanedioate + L-Glutamate (R04475, EC 2.6.1.17). Catalysed by acetylornithine/N-succinyldiaminopimelate aminotransferase: argD.
Coproporphyrin III <=> Fe-coproporphyrin III. Fe-coproporphyrin III + 2 H+ <=> Coproporphyrin III + Fe2+ (R11329, EC 4.99.1.9). Catalysed by protoporphyrin/coproporphyrin ferrochelatase: hemH.
L-Leucine <=> 4-Methyl-2-oxopentanoate. L-Leucine + 2-Oxoglutarate <=> 4-Methyl-2-oxopentanoate + L-Glutamate (R01090, EC 2.6.1.42). Catalysed by branched-chain amino acid aminotransferase: ilvE.
Oxaloacetate <=> L-Aspartate. L-Aspartate + 2-Oxoglutarate <=> Oxaloacetate + L-Glutamate (R00355, EC 2.6.1.1). Catalysed by aspartate aminotransferase: aspC.
Anthraniloyl-CoA <=> 2-Methylquinolin-4-ol. Anthraniloyl-CoA + 2 Malonyl-CoA <=> 2-Methylquinolin-4-ol + 3 CO2 + 3 CoA (R12049, EC 2.3.1.-). Catalysed by acyl carrier protein: acpP (P9303_26061).
Indoleglycerol phosphate <=> Indole. Indoleglycerol phosphate <=> Indole + D-Glyceraldehyde 3-phosphate (R02340, EC 4.2.1.20). Catalysed by tryptophan synthase alpha chain: trpA; tryptophan synthase beta chain: trpB.
Acetate <=> Acetyl-CoA. ATP + Acetate + CoA <=> AMP + Diphosphate + Acetyl-CoA (R00235, EC 6.2.1.1). Catalysed by acetyl-CoA synthetase: acs (P9303_18991).
5,10-Methylenetetrahydrofolate <=> 5-Methyltetrahydrofolate. 5-Methyltetrahydrofolate + NAD+ <=> 5,10-Methylenetetrahydrofolate + NADH + H+ (R07168, EC 1.5.1.54). Catalysed by methylenetetrahydrofolate reductase (NADH): metF (P9303_26821).
2-Dehydro-3-deoxy-6-phospho-D-gluconate <=> D-Glyceraldehyde 3-phosphate + Pyruvate (R05605, EC 4.1.2.14). Catalysed by 2-dehydro-3-deoxyphosphogluconate aldolase / (4S)-4-hydroxy-2-oxoglutarate aldolase: P9303_23821.
Thiamin monophosphate <=> Thiamine. Thiamin monophosphate + H2O <=> Thiamine + Orthophosphate (R02135, EC 3.1.3.100). Catalysed by ribosome biogenesis GTPase / thiamine phosphate phosphatase: P9303_00231.
2-trans,6-trans-Farnesal <=> Farnesoic acid. 2-trans,6-trans-Farnesal + NAD+ + H2O <=> Farnesoic acid + NADH + H+ (R08146, EC 1.2.1.3). Catalysed by aldehyde dehydrogenase (NAD+): P9303_21711.
Starch <=> Maltodextrin. Starch + n H2O <=> (n+1) Maltodextrin (R11261, EC 3.2.1.68). Catalysed by isoamylase: glgX (P9303_05691).
L-Threonine <=> 2-Oxobutanoate. L-Threonine <=> 2-Oxobutanoate + Ammonia (R00996, EC 4.3.1.19). Catalysed by threonine dehydratase: ilvA (P9303_15381).
L-Cystathionine <=> L-Cysteine. L-Cystathionine + H2O <=> L-Cysteine + Ammonia + 2-Oxobutanoate (R01001, EC 4.4.1.1). Catalysed by cystathionine gamma-lyase: metB (P9303_21181).
7,8-Dihydroneopterin 3'-triphosphate <=> 6-Pyruvoyltetrahydropterin. 7,8-Dihydroneopterin 3'-triphosphate <=> 6-Pyruvoyltetrahydropterin + Triphosphate (R04286, EC 4.2.3.12). Catalysed by 6-pyruvoyltetrahydropterin/6-carboxytetrahydropterin synthase: P9303_02061, P9303_18311.
Ammonia <=> L-Glutamine. ATP + L-Glutamate + Ammonia <=> ADP + Orthophosphate + L-Glutamine (R00253, EC 6.3.1.2). Catalysed by glutamine synthetase: glnA (P9303_16421).
(2R)-O-Phospho-3-sulfolactate <=> (2R)-3-Sulfolactate. (2R)-O-Phospho-3-sulfolactate + H2O <=> (2R)-3-Sulfolactate + Orthophosphate (R05789, EC 3.1.3.71). Catalysed by 2-phosphosulfolactate phosphatase: P9303_18911.
Sedoheptulose 7-phosphate <=> D-glycero-beta-D-manno-Heptose 7-phosphate (R05645, EC 5.3.1.28). Catalysed by D-sedoheptulose 7-phosphate isomerase: gmhA.
D-glycero-beta-D-manno-Heptose 1,7-bisphosphate <=> D-glycero-beta-D-manno-Heptose 1-phosphate. D-glycero-beta-D-manno-Heptose 1,7-bisphosphate + H2O <=> D-glycero-beta-D-manno-Heptose 1-phosphate + Orthophosphate (R05647, EC 3.1.3.82). Catalysed by D-glycero-D-manno-heptose 1,7-bisphosphate phosphatase: P9303_00971.
L-Tyrosine <=> 3-(4-Hydroxyphenyl)pyruvate. L-Tyrosine + 2-Oxoglutarate <=> 3-(4-Hydroxyphenyl)pyruvate + L-Glutamate (R00734, EC 2.6.1.1, 2.6.1.9). Catalysed by aspartate aminotransferase: aspC; histidinol-phosphate aminotransferase: P9303_27461.
L-Serine <=> Pyruvate. L-Serine <=> Pyruvate + Ammonia (R00220, EC 4.3.1.19). Catalysed by threonine dehydratase: ilvA.
3-Aminopropanal <=> beta-Alanine. 3-Aminopropanal + NAD+ + H2O <=> beta-Alanine + NADH + H+ (R00904, EC 1.2.1.3). Catalysed by aldehyde dehydrogenase (NAD+): P9303_21711.
8-Amino-7-(carboxyamino)nonanoate <=> Dethiobiotin. 8-Amino-7-(carboxyamino)nonanoate + ATP <=> Dethiobiotin + ADP + Orthophosphate (R12934, EC 6.3.3.3). Catalysed by dethiobiotin synthetase: bioD.
L-Histidine <=> Hercynine. L-Histidine + 3 S-Adenosyl-L-methionine + H+ <=> Hercynine + 3 S-Adenosyl-L-homocysteine (R01169, EC 2.1.1.44). Catalysed by L-histidine Nalpha-methyltransferase: P9303_01881.
Decaprenol phosphate + UDP-N-acetyl-D-glucosamine <=> GlcNAc-pyrophosphoryldecaprenol. UDP-N-acetyl-D-glucosamine + Decaprenol phosphate <=> UMP + GlcNAc-pyrophosphoryldecaprenol (R12075, EC 2.7.8.35). Catalysed by UDP-GlcNAc:undecaprenyl-phosphate/decaprenyl-phosphate GlcNAc-1-phosphate transferase: rfe (P9303_24711).
S-Adenosyl-L-homocysteine <=> L-Homocysteine. S-Adenosyl-L-homocysteine + H2O <=> Adenosine + L-Homocysteine (R00192, EC 3.13.2.1). Catalysed by adenosylhomocysteinase: sam1 (P9303_01751).
1D-myo-Inositol 3-phosphate <=> myo-Inositol. 1D-myo-Inositol 3-phosphate + H2O <=> myo-Inositol + Orthophosphate (R01187, EC 3.1.3.25). Catalysed by myo-inositol-1(or 4)-monophosphatase: P9303_02241, P9303_15221.
UDP-alpha-D-galactose <=> UDP-glucose. UDP-glucose <=> UDP-alpha-D-galactose (R00291, EC 5.1.3.2). Catalysed by UDP-glucose 4-epimerase: P9303_01011, galE (P9303_25441).
1-Acyl-sn-glycerol 3-phosphate <=> Phosphatidate. Phosphatidate + CoA <=> 1-Acyl-sn-glycerol 3-phosphate + Acyl-CoA (R02241, EC 2.3.1.51). Catalysed by 1-acyl-sn-glycerol-3-phosphate acyltransferase: P9303_26571.
2,5-Dioxopentanoate <=> 2-Oxoglutarate. 2,5-Dioxopentanoate + NADP+ + H2O <=> 2-Oxoglutarate + NADPH + H+ (R00264, EC 1.2.1.3). Catalysed by aldehyde dehydrogenase (NAD+): P9303_21711.
(S)-1-Pyrroline-5-carboxylate <=> L-Proline. L-Proline + NAD+ <=> (S)-1-Pyrroline-5-carboxylate + NADH + H+ (R01248, EC 1.5.1.2). Catalysed by pyrroline-5-carboxylate reductase: proC.
4-Amino-5-hydroxymethyl-2-methylpyrimidine diphosphate + 4-Methyl-5-(2-phosphooxyethyl)thiazole <=> Thiamin monophosphate. 4-Amino-5-hydroxymethyl-2-methylpyrimidine diphosphate + 4-Methyl-5-(2-phosphooxyethyl)thiazole <=> Diphosphate + Thiamin monophosphate (R03223, EC 2.5.1.3). Catalysed by thiamine-phosphate pyrophosphorylase: thiE.
delta-Carotene <=> alpha-Carotene (R06962, EC 5.5.1.19). Catalysed by lycopene beta-cyclase: P9303_09161, P9303_23511.
1,6-Anhydro-N-acetyl-beta-muramate <=> N-Acetylmuramic acid 6-phosphate. ATP + 1,6-Anhydro-N-acetyl-beta-muramate + H2O <=> ADP + N-Acetylmuramic acid 6-phosphate (R12755, EC 2.7.1.170). Catalysed by anhydro-N-acetylmuramic acid kinase: P9303_02531.
3-Phospho-D-glycerate <=> 3-Phosphonooxypyruvate. 3-Phospho-D-glycerate + NAD+ <=> 3-Phosphonooxypyruvate + NADH + H+ (R01513, EC 1.1.1.95). Catalysed by D-3-phosphoglycerate dehydrogenase / 2-oxoglutarate reductase: serA (P9303_05241).
L-Glutamate <=> 4-Aminobutanoate. L-Glutamate <=> 4-Aminobutanoate + CO2 (R00261, EC 4.1.1.15). Catalysed by glutamate decarboxylase: P9303_18041.
L-Arogenate <=> L-Tyrosine. L-Arogenate + NADP+ <=> L-Tyrosine + CO2 + NADPH + H+ (R00733, EC 1.3.1.78). Catalysed by arogenate dehydrogenase (NADP+): tyrA (P9303_22941).
L-Arogenate <=> L-Phenylalanine. L-Arogenate <=> L-Phenylalanine + H2O + CO2 (R00691, EC 4.2.1.51). Catalysed by prephenate dehydratase: pheA.
UDP-glucuronate <=> UDP-D-xylose. UDP-glucuronate <=> UDP-D-xylose + CO2 (R01384, EC 4.1.1.35). Catalysed by UDP-glucuronate decarboxylase: P9303_26091.
gamma-L-Glutamyl-L-cysteine <=> Glutathione. ATP + gamma-L-Glutamyl-L-cysteine + Glycine <=> ADP + Orthophosphate + Glutathione (R00497, EC 6.3.2.3). Catalysed by glutathione synthase: gshB (P9303_27361).
Nitrite <=> Ammonia. Ammonia + 2 H2O + 6 Oxidized ferredoxin <=> Nitrite + 6 Reduced ferredoxin + 6 H+ (R00790, EC 1.7.7.1). Catalysed by ferredoxin-nitrite reductase: nirA (P9303_29861).
2-Methyl-6-solanyl-1,4-benzoquinol <=> Plastoquinol-9. S-Adenosyl-L-methionine + 2-Methyl-6-solanyl-1,4-benzoquinol <=> S-Adenosyl-L-homocysteine + Plastoquinol-9 (R10709, EC 2.1.1.295). Catalysed by MPBQ/MSBQ methyltransferase: P9303_23681.
UDP-N-acetyl-alpha-D-glucosamine <=> UDP-N-acetyl-D-mannosamine (R00420, EC 5.1.3.14). Catalysed by UDP-N-acetylglucosamine 2-epimerase (non-hydrolysing): wecB (P9303_06751).
Hexadecanoic acid <=> Palmitoyl-CoA. ATP + Hexadecanoic acid + CoA <=> AMP + Palmitoyl-CoA + Diphosphate (R01280, EC 6.2.1.3). Catalysed by long-chain-fatty-acid---CoA ligase: fadD (P9303_21391).
